A KEGG organism pathway
Organism: Salmonella enterica subsp. enterica serovar Gallinarum/pullorum CDC1983-67 (Prokaryotes > Bacteria > Enterobacteria > Salmonella)
Genes are placed on KEGG's reference pathway by orthology. The organism may not use every step.

Reaction sequence 1
1) D-Glucuronate <=> D-Fructuronate (R01482, EC 5.3.1.12). Catalysed by glucuronate isomerase: SPUCDC_3129.
2) D-Fructuronate <=> D-Mannonate. D-Mannonate + NAD+ <=> D-Fructuronate + NADH + H+ (R02454, EC 1.1.1.57). Catalysed by fructuronate reductase: ydfI (SPUCDC_1324), SPUCDC_3128.
3) D-Mannonate <=> 2-Dehydro-3-deoxy-D-gluconate. D-Mannonate <=> 2-Dehydro-3-deoxy-D-gluconate + H2O (R05606, EC 4.2.1.8). Catalysed by mannonate dehydratase: SPUCDC_3127; mannonate dehydratase: rspA (SPUCDC_1321), SPUCDC_1431.
4) 2-Dehydro-3-deoxy-D-gluconate <=> 2-Dehydro-3-deoxy-6-phospho-D-gluconate. ATP + 2-Dehydro-3-deoxy-D-gluconate <=> ADP + 2-Dehydro-3-deoxy-6-phospho-D-gluconate (R01541, EC 2.7.1.45). Catalysed by 2-dehydro-3-deoxygluconokinase: kdgK (SPUCDC_3946).
5) 2-Dehydro-3-deoxy-6-phospho-D-gluconate <=> Pyruvate + D-Glyceraldehyde 3-phosphate. 2-Dehydro-3-deoxy-6-phospho-D-gluconate <=> D-Glyceraldehyde 3-phosphate + Pyruvate (R05605, EC 4.1.2.14). Catalysed by 2-dehydro-3-deoxyphosphogluconate aldolase / (4S)-4-hydroxy-2-oxoglutarate aldolase: eda (SPUCDC_1754); 2-dehydro-3-deoxy-phosphogluconate aldolase: SPUCDC_3781.

Further reactions
UDP-glucose <=> UDP-glucuronate. UDP-glucose + H2O + 2 NAD+ <=> UDP-glucuronate + 2 NADH + 2 H+ (R00286, EC 1.1.1.22). Catalysed by UDPglucose 6-dehydrogenase: udg (SPUCDC_0818).
D-Xylulose <=> D-Xylulose 5-phosphate. ATP + D-Xylulose <=> ADP + D-Xylulose 5-phosphate (R01639, EC 2.7.1.17). Catalysed by xylulokinase: xylB (SPUCDC_3893).
Pectin => Pectate. Pectin + n H2O <=> n Methanol + Pectate (R02362, EC 3.1.1.11). Catalysed by pectinesterase: ybhC (SPUCDC_2176).
D-Glucose 1-phosphate => UDP-glucose. UTP + D-Glucose 1-phosphate <=> Diphosphate + UDP-glucose (R00289, EC 2.7.7.9). Catalysed by UTP--glucose-1-phosphate uridylyltransferase: galU (SPUCDC_1566), galF (SPUCDC_0799).
D-Galacturonate <=> D-Tagaturonate (R01983, EC 5.3.1.12). Catalysed by glucuronate isomerase: SPUCDC_3129.
L-Gulonate <=> D-Fructuronate. L-Gulonate + NAD+ <=> D-Fructuronate + NADH + H+ (R10848, EC 1.1.1.380). Catalysed by L-gulonate 5-dehydrogenase: rspB (SPUCDC_1322).
3-Dehydro-L-gulonate <=> (4R,5S)-4,5,6-Trihydroxy-2,3-dioxohexanoate. 3-Dehydro-L-gulonate + NAD+ <=> (4R,5S)-4,5,6-Trihydroxy-2,3-dioxohexanoate + NADH + H+ (R02637, EC 1.1.1.130). Catalysed by 3-dehydro-L-gulonate 2-dehydrogenase: yiaK (SPUCDC_3883).
3-Dehydro-L-gulonate <=> (4R,5S)-4,5,6-Trihydroxy-2,3-dioxohexanoate. 3-Dehydro-L-gulonate + NADP+ <=> (4R,5S)-4,5,6-Trihydroxy-2,3-dioxohexanoate + NADPH + H+ (R02639, EC 1.1.1.130). Catalysed by 3-dehydro-L-gulonate 2-dehydrogenase: yiaK.
3-Dehydro-L-gulonate => 3-Dehydro-L-gulonate 6-phosphate. 3-Dehydro-L-gulonate + ATP <=> 3-Dehydro-L-gulonate 6-phosphate + ADP (R07127, EC 2.7.1.53). Catalysed by L-xylulokinase: lyxK (SPUCDC_3877).
3-Dehydro-L-gulonate 6-phosphate => L-Xylulose 5-phosphate. 3-Dehydro-L-gulonate 6-phosphate + H+ <=> L-Xylulose 5-phosphate + CO2 (R07125, EC 4.1.1.85). Catalysed by 3-dehydro-L-gulonate-6-phosphate decarboxylase: sgaH (SPUCDC_4362), sgbH (SPUCDC_3876).
L-Xylulose <=> L-Xylulose 5-phosphate. ATP + L-Xylulose <=> ADP + L-Xylulose 5-phosphate (R01901, EC 2.7.1.53). Catalysed by L-xylulokinase: lyxK.
L-Xylulose <=> L-Xylulose 1-phosphate. ATP + L-Xylulose <=> ADP + L-Xylulose 1-phosphate (R01902, EC 2.7.1.5). Catalysed by rhamnulokinase: rhaB (SPUCDC_3606).
L-Xylulose 1-phosphate <=> Glycerone phosphate + Glycolaldehyde (R01785, EC 4.1.2.19). Catalysed by rhamnulose-1-phosphate aldolase: rhaD (SPUCDC_3608).
2-Dehydro-3-deoxy-D-xylonate <=> Pyruvate. 2-Dehydro-3-deoxy-D-xylonate <=> Pyruvate + Glycolaldehyde (R01782, EC 4.1.2.28). Catalysed by 2-dehydro-3-deoxy-D-pentonate aldolase: SPUCDC_4034.
D-Xylose <=> D-Xylulose (R01432, EC 5.3.1.5). Catalysed by xylose isomerase: xylA (SPUCDC_3892).
2-Dehydro-3-deoxy-D-gluconate <=> (4S)-4,6-Dihydroxy-2,5-dioxohexanoate. 2-Dehydro-3-deoxy-D-gluconate + NAD+ <=> (4S)-4,6-Dihydroxy-2,5-dioxohexanoate + NADH + H+ (R01542, EC 1.1.1.127). Catalysed by 2-dehydro-3-deoxy-D-gluconate 5-dehydrogenase: kduD (SPUCDC_3016).
D-Ribulose 5-phosphate <=> D-Xylulose 5-phosphate (R01529, EC 5.1.3.1). Catalysed by ribulose-phosphate 3-epimerase: rpe (SPUCDC_4084), SPUCDC_3569.
D-Arabinose <=> D-Ribulose (R01577, EC 5.3.1.3). Catalysed by L-fucose/D-arabinose isomerase: fucI (SPUCDC_2972).
D-Ribulose <=> D-Ribulose 5-phosphate. ATP + D-Ribulose <=> ADP + D-Ribulose 5-phosphate (R01526, EC 2.7.1.16). Catalysed by L-ribulokinase: araB (SPUCDC_0108).
D-Ribulose => D-Ribulose 1-phosphate. ATP + D-Ribulose <=> ADP + D-Ribulose 1-phosphate (R12695, EC 2.7.1.51). Catalysed by L-fuculokinase: fucK (SPUCDC_2973).
D-Ribulose 1-phosphate <=> Glycerone phosphate + Glycolaldehyde (R12696, EC 4.1.2.17). Catalysed by L-fuculose-phosphate aldolase: fucA (SPUCDC_2969).
L-Arabinose <=> L-Ribulose (R01761, EC 5.3.1.4). Catalysed by L-arabinose isomerase: araA (SPUCDC_0107).
L-Ribulose <=> L-Ribulose 5-phosphate. ATP + L-Ribulose <=> ADP + L-Ribulose 5-phosphate (R02439, EC 2.7.1.16). Catalysed by L-ribulokinase: araB.
L-Ribulose 5-phosphate <=> L-Xylulose 5-phosphate (R03244, EC 5.1.3.22). Catalysed by L-ribulose-5-phosphate 3-epimerase: SPUCDC_4363, sgbU (SPUCDC_3875).
L-Ribulose 5-phosphate <=> D-Xylulose 5-phosphate (R05850, EC 5.1.3.4). Catalysed by L-ribulose-5-phosphate 4-epimerase: sgaE (SPUCDC_4364), sgbE (SPUCDC_3874), araD (SPUCDC_0106).

Compounds on the reference map, across all species
Pyruvate; 2-Oxoglutarate; UDP-glucose; D-Glucose 1-phosphate; Glycerone phosphate; Glycerol; UDP-glucuronate; D-Xylose; D-Glucuronate; D-Ribulose 5-phosphate; 2-Dehydro-3-deoxy-D-gluconate; D-Arabinose; D-Xylulose 5-phosphate; L-Arabinose; Glycolaldehyde; D-Ribulose; D-Xylulose; L-Xylulose; D-Galacturonate; Xylitol; 2,5-Dioxopentanoate; Pectate; Ribitol; D-Lyxose; D-Xylonate; L-Ribulose; D-Mannonate; L-Arabitol; D-Tagaturonate; 3-Dehydro-L-gulonate; Pectin; CDP-ribitol; L-Gulonate; D-Altronate; D-Fructuronate; D-Ribitol 5-phosphate; L-Ribulose 5-phosphate; L-Lyxose; D-Arabitol; D-Xylonolactone; Digalacturonate; L-Glyceraldehyde; D-Xylono-1,4-lactone; beta-D-Glucuronoside; L-Xylulose 5-phosphate; 2-Dehydro-3-deoxy-D-xylonate; 5-Dehydro-4-deoxy-D-glucuronate; (4S)-4,6-Dihydroxy-2,5-dioxohexanoate; (4R,5S)-4,5,6-Trihydroxy-2,3-dioxohexanoate; D-Glucuronate 1-phosphate; L-Xylonate; L-Lyxonate; 4-(4-Deoxy-alpha-D-gluc-4-enuronosyl)-D-galacturonate; L-Xylulose 1-phosphate; 3-Dehydro-L-gulonate 6-phosphate; L-Galactonate; 2-Dehydro-3-deoxy-L-galactonate; D-Ribulose 1-phosphate; 4-Deoxy-L-threo-hex-4-enopyranuronate

Name of this pathway: Pentose and glucuronate interconversions - Salmonella enterica subsp. enterica serovar Gallinarum/pullorum CDC1983-67
KEGG pathway sega00040
Class: Metabolism > Carbohydrate metabolism

Modules complete in this genome
Glucuronate degradation, glucuronate => pyruvate + glyceraldehyde-3P (M00061)

Related pathways
Glycolysis / Gluconeogenesis; Citrate cycle (TCA cycle); Pentose phosphate pathway; Galactose metabolism; Ascorbate and aldarate metabolism; Starch and sucrose metabolism; Amino sugar and nucleotide sugar metabolism; Glycerolipid metabolism; Inositol phosphate metabolism; Riboflavin metabolism
